AGORA2 Escherichia coli PA32: Plant polysaccharide degradation
Organism: Escherichia coli PA32
3 reactions and 1 gene.

1. a-galactosidase (melibiose), EC 3.2.1.22
   H2O + Melibiose -> D-Galactose + D-glucose  (cytosol)
   Genes: ECPA32_RS01315

2. a-galactosidase (stachyose), EC 3.2.1.22
   H2O + Stachyose <-> D-Galactose + Raffinose  (cytosol)
   Genes: ECPA32_RS01315

3. Raffinose galactohydrolase, EC 3.2.1.22
   H2O + Raffinose -> D-Galactose + Sucrose  (cytosol)
   Genes: ECPA32_RS01315